Riboflavin metabolism in Flavonifractor plautii (metagenomic species pangenome msp_0213)
Subsystem of Gut microbiome atlas model msp_0213, a genome-scale metabolic model of Flavonifractor plautii (metagenomic species pangenome msp_0213). It holds 8 reactions.
The model file names no subsystems; reactions are grouped by the subsystem or pathway that their identifiers have in BiGG, VMH, KEGG or MetaCyc, so a group may be only a fragment of its pathway.

- 2 6-7-Dimethyl-8--1-D-ribityllumazine → Riboflavin + 4--1-D-Ribitylamino-5-aminouracil in the cytosol. 6,7-Dimethyl-8-(1-D-ribityl)lumazine:6,7-dimethyl-8-(1-D-ribityl) (EC 2.5.1.9), no gene assigned.
- ATP + Riboflavin → ADP + FMN in the cytosol. ATP:riboflavin 5'-phosphotransferase (EC 2.7.1.26), no gene assigned.
- AMP + FMN → H2O + FAD in the cytosol. FAD nucleotidohydrolase (EC 3.6.1.9, 3.6.1.18), no gene assigned.
- ATP + FMN → PPi + FAD in the cytosol. ATP:FMN adenylyltransferase (EC 2.7.7.2), no gene assigned.
- H2O + FMN → Phosphate + H+ + Riboflavin in the cytosol. Riboflavin-5-phosphate phosphohydrolase (acid optimum) (EC 3.1.3.2), no gene assigned.
- 3 H2O + GTP → PPi + Formate + H+ + 2,5-Diamino-6-(5'-phosphoribosylamino)-4-pyrimidineone in the cytosol. GTP 7,8-8,9-dihydrolase (pyrophosphate-forming) (EC 3.5.4.25), no gene assigned.
- H2O + 5-Amino-6--5-phosphoribitylaminouracil → Phosphate + H+ + 4--1-D-Ribitylamino-5-aminouracil in the cytosol. pyrimidine phosphatase (EC 3.1.3.-), no gene assigned.
- D-Ribulose5-phosphate → Formate + H+ + 3-4-dihydroxy-2-butanone4-phosphate in the cytosol. 3,4-Dihydroxy-2-butanone 4-phosphate synthase (EC 4.1.99.12), no gene assigned.